# Cardiolipin Biosynthesis CL(8:0/13:0/i-13:0/16:0) (SMP0228734)

Organism: Homo sapiens
Category: Metabolite Pathway / Metabolic

## Reactions among these elements
1. Dihydroxyacetone phosphate + NADH => Glycerol 3-phosphate + NAD; catalysed by Glycerol-3-phosphate dehydrogenase [NAD(+)], cytoplasmic (GPD1)
2. Octanoyl-CoA + Glycerol 3-phosphate => Coenzyme A + LysoPA(8:0/0:0); catalysed by Glycerol-3-phosphate acyltransferase (GPAM)
3. LysoPA(8:0/0:0) + Tridecanoyl-CoA => Coenzyme A + PA(8:0/13:0); catalysed by 1-Acyl-sn-glycerol-3-phosphate acyltransferase epsilon

## Proteins
Glycerol-3-phosphate dehydrogenase [NAD(+)], cytoplasmic (GPD1, P21695); 1-Acyl-sn-glycerol-3-phosphate acyltransferase epsilon (AGPAT5, Q9NUQ2); Phosphatidate cytidylyltransferase 2 (CDS2, O95674); CDP-diacylglycerol--glycerol-3-phosphate 3-phosphatidyltransferase, mitochondrial (PGS1, Q32NB8); Phosphatidylglycerophosphatase and protein-tyrosine phosphatase 1 (PTPMT1, Q8WUK0); Cardiolipin synthase (CRLS1, Q9UJA2); Glycerol-3-phosphate acyltransferase

## Genes in the diagram
GPAM

## Metabolites
Coenzyme A; Cytidine monophosphate; Cytidine triphosphate; Dihydroxyacetone phosphate; Glycerol 3-phosphate; Hydrogen Ion; LysoPA(8:0/0:0); NAD; NADH; Octanoyl-CoA; PA(8:0/13:0); PG(16:0/16:0); Phosphate; Pyrophosphate; Tridecanoyl-CoA; Water

## Description
Cardiolipin (CL) is an important component of the inner mitochondrial membrane where it constitutes about 20% of the total lipid composition. It is essential for the optimal function of numerous enzymes that are involved in mitochondrial energy metabolism (Wikipedia). Cardiolipin biosynthesis occurs mainly in the mitochondria, but there also exists an alternative synthesis route for CDP-diacylglycerol that takes place in the endoplasmic reticulum. This second route may supplement this pathway. All membrane-localized enzymes are coloured dark green in the image. First, dihydroxyacetone phosphate (or glycerone phosphate) from glycolysis is used by the cytosolic enzyme glycerol-3-phosphate dehydrogenase [NAD(+)] to synthesize sn-glycerol 3-phosphate. Second, the mitochondrial outer membrane enzyme glycerol-3-phosphate acyltransferase esterifies an acyl-group to the sn-1 position of sn-glycerol 3-phosphate to form 1-acyl-sn-glycerol 3-phosphate (lysophosphatidic acid or LPA). Third, the enzyme 1-acyl-sn-glycerol-3-phosphate acyltransferase converts LPA into phosphatidic acid (PA or 1,2-diacyl-sn-glycerol 3-phosphate) by esterifying an acyl-group to the sn-2 position of the glycerol backbone. PA is then transferred to the inner mitochondrial membrane to continue cardiolipin synthesis. Fourth, magnesium-dependent phosphatidate cytidylyltransferase catalyzes the conversion of PA into CDP-diacylglycerol. Fifth, CDP-diacylglycerol--glycerol-3-phosphate 3-phosphatidyltransferase synthesizes phosphatidylglycerophosphate (PGP). Sixth, phosphatidylglycerophosphatase and protein-tyrosine phosphatase dephosphorylates PGP to form phosphatidylglycerol (PG). Last, cardiolipin synthase catalyzes the synthesis of cardiolipin by transferring a phosphatidyl group from a second CDP-diacylglycerol to PG. It requires a divalent metal cation cofactor.

## References
PMID 16678169, PMID 21173190, PMID 22409430, PMID 18238778, PMID 16460752, PMID 24549054, PMID 7772607, PMID 14702039, PMID 17974005